One subsystem of KBase model GCF_001652485.1, a genome-scale metabolic model of Brucella pseudogrignonensis: 8 reactions and 7 genes.
The model file names no subsystems; reactions are grouped by the subsystem or pathway that their identifiers have in BiGG, VMH, KEGG or MetaCyc, so a group may be only a fragment of its pathway.

1. acetyl-CoA:3-methyl-2-oxobutanoate C-acetyltransferase (thioester-hydrolysing, carboxymethyl-forming), EC 2.3.3.13, 4.1.3.12
   H2O + Acetyl-CoA + 3-Methyl-2-oxobutanoate -> CoA + H+ + 2-Isopropylmalate  (cytosol)
   Genes: A8A54_RS07395
   KEGG R01213

2. 2-Isopropylmalate hydro-lyase, EC 4.2.1.33
   2-Isopropylmalate <-> H2O + 2-Isopropylmaleate  (cytosol)
   Genes: A8A54_RS10300 or A8A54_RS17050 or (A8A54_RS10300 and A8A54_RS17050)
   KEGG R03968

3. 3-Isopropylmalate hydro-lyase, EC 4.2.1.33
   3-Isopropylmalate <-> H2O + 2-Isopropylmaleate  (cytosol)
   Genes: A8A54_RS10300 or A8A54_RS17050 or (A8A54_RS10300 and A8A54_RS17050)
   KEGG R04001

4. (S)-2-Aceto-2-hydroxybutanoate:NADP+ oxidoreductase (isomerizing), EC 1.1.1.86, 5.4.99.3
   2-Aceto-2-hydroxybutanoate <-> (R)-3-Hydroxy-3-methyl-2-oxopentanoate  (cytosol)
   Genes: A8A54_RS06425
   KEGG R05069

5. (R)-2,3-Dihydroxy-3-methylpentanoate:NADP+ oxidoreductase (isomerizing), EC 1.1.1.86
   NADP + 2,3-Dihydroxy-3-methylvalerate <-> NADPH + H+ + (R)-3-Hydroxy-3-methyl-2-oxopentanoate  (cytosol)
   Genes: A8A54_RS06425
   KEGG R05068

6. 3-Isopropylmalate:NAD+ oxidoreductase, EC 1.1.1.85
   NAD + 3-Isopropylmalate <-> NADH + H+ + 2-isopropyl-3-oxosuccinate  (cytosol)
   Genes: A8A54_RS09545 and A8A54_RS10360
   KEGG R04426

7. (R)-2,3-Dihydroxy-3-methylpentanoate hydro-lyase, EC 4.2.1.9
   2,3-Dihydroxy-3-methylvalerate -> H2O + 3MOP  (cytosol)
   Genes: A8A54_RS00260
   KEGG R05070

8. (R)-2,3-Dihydroxy-3-methylbutanoate:NADP+ oxidoreductase (isomerizing), EC 1.1.1.86
   NADP + 2,3-Dihydroxy-isovalerate <-> NADPH + H+ + 2-Oxo-3-hydroxyisovalerate  (cytosol)
   Genes: A8A54_RS06425
   KEGG R04440

Genes: A8A54_RS07395, A8A54_RS06425, A8A54_RS10300, A8A54_RS17050, A8A54_RS09545, A8A54_RS10360, A8A54_RS00260

Subsystem: Valine, leucine and isoleucine biosynthesis